Amino sugar and nucleotide sugar metabolism in Lactobacillus hominis DSM 23910 = CRBIP 24.179
Subsystem of Lactobacillus hominis DSM 23910 = CRBIP 24.179 (Tjmoutinho/Lactobacillus), a genome-scale metabolic model of Lactobacillus hominis DSM 23910 = CRBIP 24.179. It holds 13 reactions and 10 genes.
The model file names no subsystems; reactions are grouped by the subsystem or pathway that their identifiers have in BiGG, VMH, KEGG or MetaCyc, so a group may be only a fragment of its pathway.

1. CDP-3,6-dideoxy-D-glucose 2-epimerase, EC 5.1.3.10
   CDPparatose <-> CDPtyvelose  (cytosol)
   Genes: 1423758_._3_._peg_._597

2. N-Acetyl-D-glucosamine-6-phosphate amidohydrolase, EC 3.5.1.25
   H2O + N-Acetyl-D-glucosamine 6-phosphate <-> Acetate + D-Glucosamine phosphate  (cytosol)
   Genes: 1423758_._3_._peg_._637

3. D-glucosamine-6-phosphate aminohydrolase (ketol isomerizing), EC 3.5.99.6
   H2O + D-Glucosamine phosphate -> NH3 + D-fructose-6-phosphate  (cytosol)
   Genes: 1423758_._3_._peg_._1840

4. D-Glucosamine 1-phosphate 1,6-phosphomutase, EC 5.4.2.10
   D-Glucosamine1-phosphate <-> D-Glucosamine phosphate  (cytosol)
   Genes: 1423758_._3_._peg_._418

5. UDP-N-acetylmuramate:NADP+ oxidoreductase, EC 1.1.1.158, 1.3.1.98
   NADP + UDP-MurNAc <-> NADPH + H+ + UDP-N-acetylglucosamine enolpyruvate  (cytosol)
   Genes: 1423758_._3_._peg_._425

6. Phosphoenolpyruvate:UDP-N-acetyl-D-glucosamine 1-carboxyvinyl-transferase, EC 2.5.1.7
   UDP-N-acetylglucosamine + Phosphoenolpyruvate <-> Phosphate + UDP-N-acetylglucosamine enolpyruvate  (cytosol)
   Genes: 1423758_._3_._peg_._1277

7. Acetyl-CoA:D-glucosamine-1-phosphate N-acetyltransferase, EC 2.3.1.157
   Acetyl-CoA + D-Glucosamine1-phosphate -> CoA + H+ + N-Acetyl-D-glucosamine1-phosphate  (cytosol)
   Genes: 1423758_._3_._peg_._1270 and 1423758_._3_._peg_._1270

8. UTP:N-acetyl-alpha-D-glucosamine-1-phosphate uridylyltransferase, EC 2.7.7.23
   UTP + N-Acetyl-D-glucosamine1-phosphate <-> PPi + UDP-N-acetylglucosamine  (cytosol)
   Genes: 1423758_._3_._peg_._1270 and 1423758_._3_._peg_._1270

9. UDP-N-acetyl-D-glucosamine 2-epimerase, EC 3.2.1.183, 5.1.3.14
   H2O + UDP-N-acetylglucosamine -> UDP + N-Acetyl-D-mannosamine  (cytosol)
   Genes: 1423758_._3_._peg_._597

10. ATP:N-acyl-D-mannosamine 6-phosphotransferase, EC 2.7.1.60
   ATP + N-Acetyl-D-mannosamine <-> ADP + H+ + N-Acetylmannosamine 6-phosphate  (cytosol)
   Genes: 1423758_._3_._peg_._1255

11. UDP-N-acetyl-D-glucosamine 4-epimerase, EC 5.1.3.2, 5.1.3.7
   UDP-N-acetylglucosamine <-> UDP-N-acetyl-D-galactosamine  (cytosol)
   Genes: 1423758_._3_._peg_._654

12. UDP-N-acetyl-D-glucosamine 2-epimerase, EC 5.1.3.14
   UDP-N-acetylglucosamine <-> UDP-N-acetyl-D-mannosamine  (cytosol)
   Genes: 1423758_._3_._peg_._597

13. ATP:D-galacturonate 1-phosphotransferase, EC 2.7.1.44
   ATP + D-Galacturonate <-> ADP + H+ + D-Galacturonate 1-phosphate  (cytosol)
   Genes: 1423758_._3_._peg_._704